One subsystem of Path2Models BMID000000142663, a genome-scale metabolic model of Glaciecola psychrophila 170: 11 reactions and 12 genes.
The model assigns no subsystems; reactions are grouped by the KEGG pathway of their KEGG reaction, so a group may be only a fragment of its pathway. Arrows are two-way because the pipeline did not curate directions.

1. Thiamin hydrolase, EC 3.5.99.2
   H2O + Thiamine <-> H(+) + 4-amino-5-hydroxymethyl-2-methylpyrimidine + 5-(2-hydroxyethyl)-4-methylthiazole  (intracellular)
   Genes: C427_4772

2. R03472
   4-amino-5-hydroxymethyl-2-methylpyrimidine <-> 5-amino-1-(5-phosphonato-D-ribosyl)imidazol-3-ium  (intracellular)
   Genes: C427_5288

3. ATP:4-amino-5-hydroxymethyl-2-methylpyrimidine 5-phosphotransferase, EC 2.7.1.49
   H(+) + ADP + 4-amino-2-methyl-5-phosphonatomethylpyrimidine(2-) <-> ATP + 4-amino-5-hydroxymethyl-2-methylpyrimidine  (intracellular)
   Genes: C427_4768 or C427_5287

4. ATP:4-methyl-5-(2-hydroxyethyl)-thiazole 2-phosphotransferase, EC 2.7.1.50
   H(+) + ADP + 4-methyl-5-(2-phosphonatooxyethyl)thiazole(2-) <-> ATP + 5-(2-hydroxyethyl)-4-methylthiazole  (intracellular)
   Genes: C427_4773

5. L-cysteine:[ThiI] sulfurtransferase, EC 2.8.1.7
   L-cysteine zwitterion + [Enzyme]-cysteine <-> L-alanine zwitterion + [Enzyme]-S-sulfanylcysteine  (intracellular)
   Genes: C427_1971 or C427_3073 or C427_4116

6. ATP:4-amino-2-methyl-5-phosphomethylpyrimidine phosphotransferase, EC 2.7.4.7
   2-Methyl-4-amino-5-hydroxymethylpyrimidine diphosphate + ADP <-> ATP + 4-amino-2-methyl-5-phosphonatomethylpyrimidine(2-)  (intracellular)
   Genes: C427_4768 or C427_5287

7. 2-methyl-4-amino-5-hydroxymethylpyrimidine-diphosphate:4-methyl-5-(2-phosphoethyl)-thiazole 2-methyl-4-aminopyridine-5-methenyltransferase, EC 2.5.1.3
   H(+) + 2-Methyl-4-amino-5-hydroxymethylpyrimidine diphosphate + 4-methyl-5-(2-phosphonatooxyethyl)thiazole(2-) <-> diphosphate(3-) + thiamine(1+) monophosphate(2-)  (intracellular)
   Genes: C427_4774 or C427_5287

8. ATP:[ThiS] adenylyltransferase, EC 2.7.7.73
   diphosphate(3-) + C15813 <-> C15810 + ATP  (intracellular)
   Genes: C427_5286

9. ATP:thiamin-phosphate phosphotransferase, EC 2.7.4.16
   ATP + thiamine(1+) monophosphate(2-) <-> ADP + Thiamine diphosphate  (intracellular)
   Genes: C427_3874

10. Thiamin diphosphate phosphohydrolase, EC 3.6.1.15
   H2O + Thiamine diphosphate <-> H(+) + thiamine(1+) monophosphate(2-) + phosphate  (intracellular)
   Genes: C427_3874

11. 1-Deoxy-D-xylulose-5-phosphate pyruvate-lyase (carboxylating), EC 2.2.1.7
   H(+) + pyruvate + D-glyceraldehyde 3-phosphate <-> CO(2) + 1-deoxy-D-xylulose 5-phosphate(2-)  (intracellular)
   Genes: C427_3868

Genes: C427_3874, C427_4772, C427_1971, C427_3073, C427_4116, C427_5286, C427_5288, C427_4773, C427_4768, C427_5287, C427_4774, C427_3868

Subsystem: Thiamine metabolism